# Cardiolipin synthase (CMP-forming) (CRD1, UniProt Q07560) (part 49 of 75)

Organism: Saccharomyces cerevisiae S288C

## Reactions catalysed
PG(10:0/14:0) + CDP-DG(15:1(9Z)/27:1(9Z)) => CL(10:0/14:0/15:1(9Z)/27:1(9Z)) + Cytidine monophosphate + Hydrogen Ion
PG(10:0/14:0) + CDP-DG(15:1(9Z)/29:0) => CL(10:0/14:0/15:1(9Z)/29:0) + Cytidine monophosphate + Hydrogen Ion
PG(10:0/14:0) + CDP-DG(16:0/18:0) => CL(10:0/14:0/16:0/18:0) + Cytidine monophosphate + Hydrogen Ion
PG(10:0/14:0) + CDP-DG(16:0/20:0) => CL(10:0/14:0/16:0/20:0) + Cytidine monophosphate + Hydrogen Ion
PG(10:0/14:0) + CDP-DG(16:0/20:1(11Z)) => CL(10:0/14:0/16:0/20:1(11Z)) + Cytidine monophosphate + Hydrogen Ion
PG(10:0/14:0) + CDP-DG(16:0/20:1(13Z)) => CL(10:0/14:0/16:0/20:1(13Z)) + Cytidine monophosphate + Hydrogen Ion
PG(10:0/14:0) + CDP-DG(16:0/22:0) => CL(10:0/14:0/16:0/22:0) + Cytidine monophosphate + Hydrogen Ion
PG(10:0/14:0) + CDP-DG(16:0/22:1(11Z)) => CL(10:0/14:0/16:0/22:1(11Z)) + Cytidine monophosphate + Hydrogen Ion
PG(10:0/14:0) + CDP-DG(16:0/22:1(9Z)) => CL(10:0/14:0/16:0/22:1(9Z)) + Cytidine monophosphate + Hydrogen Ion
PG(10:0/14:0) + CDP-DG(16:0/24:0) => CL(10:0/14:0/16:0/24:0) + Cytidine monophosphate + Hydrogen Ion
PG(10:0/14:0) + CDP-DG(16:0/24:1(11Z)) => CL(10:0/14:0/16:0/24:1(11Z)) + Cytidine monophosphate + Hydrogen Ion
PG(10:0/14:0) + CDP-DG(16:0/24:1(9Z)) => CL(10:0/14:0/16:0/24:1(9Z)) + Cytidine monophosphate + Hydrogen Ion
PG(10:0/14:0) + CDP-DG(16:0/26:0) => CL(10:0/14:0/16:0/26:0) + Cytidine monophosphate + Hydrogen Ion
PG(10:0/14:0) + CDP-DG(16:0/26:1(11Z)) => CL(10:0/14:0/16:0/26:1(11Z)) + Cytidine monophosphate + Hydrogen Ion
PG(10:0/14:0) + CDP-DG(16:0/26:1(9Z)) => CL(10:0/14:0/16:0/26:1(9Z)) + Cytidine monophosphate + Hydrogen Ion
PG(10:0/14:0) + CDP-DG(16:0/28:0) => CL(10:0/14:0/16:0/28:0) + Cytidine monophosphate + Hydrogen Ion
PG(10:0/14:0) + CDP-DG(16:0/28:1(11Z)) => CL(10:0/14:0/16:0/28:1(11Z)) + Cytidine monophosphate + Hydrogen Ion
PG(10:0/14:0) + CDP-DG(16:0/28:1(9Z)) => CL(10:0/14:0/16:0/28:1(9Z)) + Cytidine monophosphate + Hydrogen Ion
PG(10:0/14:0) + CDP-DG(16:0/30:0) => CL(10:0/14:0/16:0/30:0) + Cytidine monophosphate + Hydrogen Ion
PG(10:0/14:0) + CDP-DG(16:1(11Z)/20:0) => CL(10:0/14:0/16:1(11Z)/20:0) + Cytidine monophosphate + Hydrogen Ion
PG(10:0/14:0) + CDP-DG(16:1(11Z)/20:1(11Z)) => CL(10:0/14:0/16:1(11Z)/20:1(11Z)) + Cytidine monophosphate + Hydrogen Ion
PG(10:0/14:0) + CDP-DG(16:1(11Z)/20:1(13Z)) => CL(10:0/14:0/16:1(11Z)/20:1(13Z)) + Cytidine monophosphate + Hydrogen Ion
PG(10:0/14:0) + CDP-DG(16:1(11Z)/22:0) => CL(10:0/14:0/16:1(11Z)/22:0) + Cytidine monophosphate + Hydrogen Ion
PG(10:0/14:0) + CDP-DG(16:1(11Z)/22:1(11Z)) => CL(10:0/14:0/16:1(11Z)/22:1(11Z)) + Cytidine monophosphate + Hydrogen Ion
PG(10:0/14:0) + CDP-DG(16:1(11Z)/22:1(9Z)) => CL(10:0/14:0/16:1(11Z)/22:1(9Z)) + Cytidine monophosphate + Hydrogen Ion
PG(10:0/14:0) + CDP-DG(16:1(11Z)/24:0) => CL(10:0/14:0/16:1(11Z)/24:0) + Cytidine monophosphate + Hydrogen Ion
PG(10:0/14:0) + CDP-DG(16:1(11Z)/24:1(11Z)) => CL(10:0/14:0/16:1(11Z)/24:1(11Z)) + Cytidine monophosphate + Hydrogen Ion
PG(10:0/14:0) + CDP-DG(16:1(11Z)/24:1(9Z)) => CL(10:0/14:0/16:1(11Z)/24:1(9Z)) + Cytidine monophosphate + Hydrogen Ion
PG(10:0/14:0) + CDP-DG(16:1(11Z)/26:0) => CL(10:0/14:0/16:1(11Z)/26:0) + Cytidine monophosphate + Hydrogen Ion
PG(10:0/14:0) + CDP-DG(16:1(11Z)/26:1(11Z)) => CL(10:0/14:0/16:1(11Z)/26:1(11Z)) + Cytidine monophosphate + Hydrogen Ion
PG(10:0/14:0) + CDP-DG(16:1(11Z)/26:1(9Z)) => CL(10:0/14:0/16:1(11Z)/26:1(9Z)) + Cytidine monophosphate + Hydrogen Ion
PG(10:0/14:0) + CDP-DG(16:1(11Z)/28:0) => CL(10:0/14:0/16:1(11Z)/28:0) + Cytidine monophosphate + Hydrogen Ion
PG(10:0/14:0) + CDP-DG(16:1(11Z)/28:1(11Z)) => CL(10:0/14:0/16:1(11Z)/28:1(11Z)) + Cytidine monophosphate + Hydrogen Ion
PG(10:0/14:0) + CDP-DG(16:1(11Z)/28:1(9Z)) => CL(10:0/14:0/16:1(11Z)/28:1(9Z)) + Cytidine monophosphate + Hydrogen Ion
PG(10:0/14:0) + CDP-DG(16:1(11Z)/30:0) => CL(10:0/14:0/16:1(11Z)/30:0) + Cytidine monophosphate + Hydrogen Ion
PG(10:0/14:0) + CDP-DG(16:1(9Z)/20:0) => CL(10:0/14:0/16:1(9Z)/20:0) + Cytidine monophosphate + Hydrogen Ion
PG(10:0/14:0) + CDP-DG(16:1(9Z)/20:1(11Z)) => CL(10:0/14:0/16:1(9Z)/20:1(11Z)) + Cytidine monophosphate + Hydrogen Ion
PG(10:0/14:0) + CDP-DG(16:1(9Z)/20:1(13Z)) => CL(10:0/14:0/16:1(9Z)/20:1(13Z)) + Cytidine monophosphate + Hydrogen Ion
PG(10:0/14:0) + CDP-DG(16:1(9Z)/22:0) => CL(10:0/14:0/16:1(9Z)/22:0) + Cytidine monophosphate + Hydrogen Ion
PG(10:0/14:0) + CDP-DG(16:1(9Z)/22:1(11Z)) => CL(10:0/14:0/16:1(9Z)/22:1(11Z)) + Cytidine monophosphate + Hydrogen Ion
PG(10:0/14:0) + CDP-DG(16:1(9Z)/22:1(9Z)) => CL(10:0/14:0/16:1(9Z)/22:1(9Z)) + Cytidine monophosphate + Hydrogen Ion
PG(10:0/14:0) + CDP-DG(16:1(9Z)/24:0) => CL(10:0/14:0/16:1(9Z)/24:0) + Cytidine monophosphate + Hydrogen Ion
PG(10:0/14:0) + CDP-DG(16:1(9Z)/24:1(11Z)) => CL(10:0/14:0/16:1(9Z)/24:1(11Z)) + Cytidine monophosphate + Hydrogen Ion
PG(10:0/14:0) + CDP-DG(16:1(9Z)/24:1(9Z)) => CL(10:0/14:0/16:1(9Z)/24:1(9Z)) + Cytidine monophosphate + Hydrogen Ion
PG(10:0/14:0) + CDP-DG(16:1(9Z)/26:0) => CL(10:0/14:0/16:1(9Z)/26:0) + Cytidine monophosphate + Hydrogen Ion
PG(10:0/14:0) + CDP-DG(16:1(9Z)/26:1(11Z)) => CL(10:0/14:0/16:1(9Z)/26:1(11Z)) + Cytidine monophosphate + Hydrogen Ion
PG(10:0/14:0) + CDP-DG(16:1(9Z)/26:1(9Z)) => CL(10:0/14:0/16:1(9Z)/26:1(9Z)) + Cytidine monophosphate + Hydrogen Ion
PG(10:0/14:0) + CDP-DG(16:1(9Z)/28:0) => CL(10:0/14:0/16:1(9Z)/28:0) + Cytidine monophosphate + Hydrogen Ion
PG(10:0/14:0) + CDP-DG(16:1(9Z)/28:1(11Z)) => CL(10:0/14:0/16:1(9Z)/28:1(11Z)) + Cytidine monophosphate + Hydrogen Ion
PG(10:0/14:0) + CDP-DG(16:1(9Z)/28:1(9Z)) => CL(10:0/14:0/16:1(9Z)/28:1(9Z)) + Cytidine monophosphate + Hydrogen Ion
PG(10:0/14:0) + CDP-DG(16:1(9Z)/30:0) => CL(10:0/14:0/16:1(9Z)/30:0) + Cytidine monophosphate + Hydrogen Ion
PG(10:0/14:0) + CDP-DG(18:0/18:0) => CL(10:0/14:0/18:0/18:0) + Cytidine monophosphate + Hydrogen Ion
PG(10:0/14:0) + CDP-DG(18:0/18:1(11Z)) => CL(10:0/14:0/18:0/18:1(11Z)) + Cytidine monophosphate + Hydrogen Ion
PG(10:0/14:0) + CDP-DG(18:0/18:1(9Z)) => CL(10:0/14:0/18:0/18:1(9Z)) + Cytidine monophosphate + Hydrogen Ion
PG(10:0/14:0) + CDP-DG(18:0/20:0) => CL(10:0/14:0/18:0/20:0) + Cytidine monophosphate + Hydrogen Ion
PG(10:0/14:0) + CDP-DG(18:0/20:1(11Z)) => CL(10:0/14:0/18:0/20:1(11Z)) + Cytidine monophosphate + Hydrogen Ion
PG(10:0/14:0) + CDP-DG(18:0/20:1(13Z)) => CL(10:0/14:0/18:0/20:1(13Z)) + Cytidine monophosphate + Hydrogen Ion
PG(10:0/14:0) + CDP-DG(18:0/22:0) => CL(10:0/14:0/18:0/22:0) + Cytidine monophosphate + Hydrogen Ion
PG(10:0/14:0) + CDP-DG(18:0/22:1(11Z)) => CL(10:0/14:0/18:0/22:1(11Z)) + Cytidine monophosphate + Hydrogen Ion
PG(10:0/14:0) + CDP-DG(18:0/22:1(9Z)) => CL(10:0/14:0/18:0/22:1(9Z)) + Cytidine monophosphate + Hydrogen Ion
PG(10:0/14:0) + CDP-DG(18:0/24:0) => CL(10:0/14:0/18:0/24:0) + Cytidine monophosphate + Hydrogen Ion
PG(10:0/14:0) + CDP-DG(18:0/24:1(11Z)) => CL(10:0/14:0/18:0/24:1(11Z)) + Cytidine monophosphate + Hydrogen Ion
PG(10:0/14:0) + CDP-DG(18:0/24:1(9Z)) => CL(10:0/14:0/18:0/24:1(9Z)) + Cytidine monophosphate + Hydrogen Ion
PG(10:0/14:0) + CDP-DG(18:0/26:0) => CL(10:0/14:0/18:0/26:0) + Cytidine monophosphate + Hydrogen Ion
PG(10:0/14:0) + CDP-DG(18:0/26:1(11Z)) => CL(10:0/14:0/18:0/26:1(11Z)) + Cytidine monophosphate + Hydrogen Ion
PG(10:0/14:0) + CDP-DG(18:0/26:1(9Z)) => CL(10:0/14:0/18:0/26:1(9Z)) + Cytidine monophosphate + Hydrogen Ion
PG(10:0/14:0) + CDP-DG(18:0/28:0) => CL(10:0/14:0/18:0/28:0) + Cytidine monophosphate + Hydrogen Ion
PG(10:0/14:0) + CDP-DG(18:0/28:1(11Z)) => CL(10:0/14:0/18:0/28:1(11Z)) + Cytidine monophosphate + Hydrogen Ion
PG(10:0/14:0) + CDP-DG(18:0/28:1(9Z)) => CL(10:0/14:0/18:0/28:1(9Z)) + Cytidine monophosphate + Hydrogen Ion
PG(10:0/14:0) + CDP-DG(18:0/30:0) => CL(10:0/14:0/18:0/30:0) + Cytidine monophosphate + Hydrogen Ion
PG(10:0/14:0) + CDP-DG(18:1(11Z)/18:1(11Z)) => CL(10:0/14:0/18:1(11Z)/18:1(11Z)) + Cytidine monophosphate + Hydrogen Ion
PG(10:0/14:0) + CDP-DG(18:1(11Z)/18:1(9Z)) => CL(10:0/14:0/18:1(11Z)/18:1(9Z)) + Cytidine monophosphate + Hydrogen Ion
PG(10:0/14:0) + CDP-DG(18:1(11Z)/20:0) => CL(10:0/14:0/18:1(11Z)/20:0) + Cytidine monophosphate + Hydrogen Ion
PG(10:0/14:0) + CDP-DG(18:1(11Z)/20:1(11Z)) => CL(10:0/14:0/18:1(11Z)/20:1(11Z)) + Cytidine monophosphate + Hydrogen Ion
PG(10:0/14:0) + CDP-DG(18:1(11Z)/20:1(13Z)) => CL(10:0/14:0/18:1(11Z)/20:1(13Z)) + Cytidine monophosphate + Hydrogen Ion
PG(10:0/14:0) + CDP-DG(18:1(11Z)/22:0) => CL(10:0/14:0/18:1(11Z)/22:0) + Cytidine monophosphate + Hydrogen Ion
PG(10:0/14:0) + CDP-DG(18:1(11Z)/22:1(11Z)) => CL(10:0/14:0/18:1(11Z)/22:1(11Z)) + Cytidine monophosphate + Hydrogen Ion
PG(10:0/14:0) + CDP-DG(18:1(11Z)/22:1(9Z)) => CL(10:0/14:0/18:1(11Z)/22:1(9Z)) + Cytidine monophosphate + Hydrogen Ion
PG(10:0/14:0) + CDP-DG(18:1(11Z)/24:0) => CL(10:0/14:0/18:1(11Z)/24:0) + Cytidine monophosphate + Hydrogen Ion
PG(10:0/14:0) + CDP-DG(18:1(11Z)/24:1(11Z)) => CL(10:0/14:0/18:1(11Z)/24:1(11Z)) + Cytidine monophosphate + Hydrogen Ion
PG(10:0/14:0) + CDP-DG(18:1(11Z)/24:1(9Z)) => CL(10:0/14:0/18:1(11Z)/24:1(9Z)) + Cytidine monophosphate + Hydrogen Ion
PG(10:0/14:0) + CDP-DG(18:1(11Z)/26:0) => CL(10:0/14:0/18:1(11Z)/26:0) + Cytidine monophosphate + Hydrogen Ion
PG(10:0/14:0) + CDP-DG(18:1(11Z)/26:1(11Z)) => CL(10:0/14:0/18:1(11Z)/26:1(11Z)) + Cytidine monophosphate + Hydrogen Ion
PG(10:0/14:0) + CDP-DG(18:1(11Z)/26:1(9Z)) => CL(10:0/14:0/18:1(11Z)/26:1(9Z)) + Cytidine monophosphate + Hydrogen Ion
PG(10:0/14:0) + CDP-DG(18:1(11Z)/28:0) => CL(10:0/14:0/18:1(11Z)/28:0) + Cytidine monophosphate + Hydrogen Ion
PG(10:0/14:0) + CDP-DG(18:1(11Z)/28:1(11Z)) => CL(10:0/14:0/18:1(11Z)/28:1(11Z)) + Cytidine monophosphate + Hydrogen Ion
PG(10:0/14:0) + CDP-DG(18:1(11Z)/28:1(9Z)) => CL(10:0/14:0/18:1(11Z)/28:1(9Z)) + Cytidine monophosphate + Hydrogen Ion
PG(10:0/14:0) + CDP-DG(18:1(11Z)/30:0) => CL(10:0/14:0/18:1(11Z)/30:0) + Cytidine monophosphate + Hydrogen Ion
PG(10:0/14:0) + CDP-DG(18:1(9Z)/18:1(11Z)) => CL(10:0/14:0/18:1(9Z)/18:1(11Z)) + Cytidine monophosphate + Hydrogen Ion
PG(10:0/14:0) + CDP-DG(18:1(9Z)/18:1(9Z)) => CL(10:0/14:0/18:1(9Z)/18:1(9Z)) + Cytidine monophosphate + Hydrogen Ion
PG(10:0/14:0) + CDP-DG(18:1(9Z)/20:0) => CL(10:0/14:0/18:1(9Z)/20:0) + Cytidine monophosphate + Hydrogen Ion
PG(10:0/14:0) + CDP-DG(18:1(9Z)/20:1(11Z)) => CL(10:0/14:0/18:1(9Z)/20:1(11Z)) + Cytidine monophosphate + Hydrogen Ion
PG(10:0/14:0) + CDP-DG(18:1(9Z)/20:1(13Z)) => CL(10:0/14:0/18:1(9Z)/20:1(13Z)) + Cytidine monophosphate + Hydrogen Ion
PG(10:0/14:0) + CDP-DG(18:1(9Z)/22:0) => CL(10:0/14:0/18:1(9Z)/22:0) + Cytidine monophosphate + Hydrogen Ion
PG(10:0/14:0) + CDP-DG(18:1(9Z)/22:1(11Z)) => CL(10:0/14:0/18:1(9Z)/22:1(11Z)) + Cytidine monophosphate + Hydrogen Ion
PG(10:0/14:0) + CDP-DG(18:1(9Z)/22:1(9Z)) => CL(10:0/14:0/18:1(9Z)/22:1(9Z)) + Cytidine monophosphate + Hydrogen Ion
PG(10:0/14:0) + CDP-DG(18:1(9Z)/24:0) => CL(10:0/14:0/18:1(9Z)/24:0) + Cytidine monophosphate + Hydrogen Ion
PG(10:0/14:0) + CDP-DG(18:1(9Z)/24:1(11Z)) => CL(10:0/14:0/18:1(9Z)/24:1(11Z)) + Cytidine monophosphate + Hydrogen Ion
PG(10:0/14:0) + CDP-DG(18:1(9Z)/24:1(9Z)) => CL(10:0/14:0/18:1(9Z)/24:1(9Z)) + Cytidine monophosphate + Hydrogen Ion
PG(10:0/14:0) + CDP-DG(18:1(9Z)/26:0) => CL(10:0/14:0/18:1(9Z)/26:0) + Cytidine monophosphate + Hydrogen Ion
PG(10:0/14:0) + CDP-DG(18:1(9Z)/26:1(11Z)) => CL(10:0/14:0/18:1(9Z)/26:1(11Z)) + Cytidine monophosphate + Hydrogen Ion
PG(10:0/14:0) + CDP-DG(18:1(9Z)/26:1(9Z)) => CL(10:0/14:0/18:1(9Z)/26:1(9Z)) + Cytidine monophosphate + Hydrogen Ion
PG(10:0/14:0) + CDP-DG(18:1(9Z)/28:0) => CL(10:0/14:0/18:1(9Z)/28:0) + Cytidine monophosphate + Hydrogen Ion
PG(10:0/14:0) + CDP-DG(18:1(9Z)/28:1(11Z)) => CL(10:0/14:0/18:1(9Z)/28:1(11Z)) + Cytidine monophosphate + Hydrogen Ion
PG(10:0/14:0) + CDP-DG(18:1(9Z)/28:1(9Z)) => CL(10:0/14:0/18:1(9Z)/28:1(9Z)) + Cytidine monophosphate + Hydrogen Ion
PG(10:0/14:0) + CDP-DG(18:1(9Z)/30:0) => CL(10:0/14:0/18:1(9Z)/30:0) + Cytidine monophosphate + Hydrogen Ion
PG(10:0/14:0) + CDP-DG(20:0/20:0) => CL(10:0/14:0/20:0/20:0) + Cytidine monophosphate + Hydrogen Ion
PG(10:0/14:0) + CDP-DG(20:0/20:1(11Z)) => CL(10:0/14:0/20:0/20:1(11Z)) + Cytidine monophosphate + Hydrogen Ion
PG(10:0/14:0) + CDP-DG(20:0/20:1(13Z)) => CL(10:0/14:0/20:0/20:1(13Z)) + Cytidine monophosphate + Hydrogen Ion
PG(10:0/14:0) + CDP-DG(20:0/22:0) => CL(10:0/14:0/20:0/22:0) + Cytidine monophosphate + Hydrogen Ion
PG(10:0/14:0) + CDP-DG(20:0/22:1(11Z)) => CL(10:0/14:0/20:0/22:1(11Z)) + Cytidine monophosphate + Hydrogen Ion
PG(10:0/14:0) + CDP-DG(20:0/22:1(9Z)) => CL(10:0/14:0/20:0/22:1(9Z)) + Cytidine monophosphate + Hydrogen Ion
PG(10:0/14:0) + CDP-DG(20:0/24:0) => CL(10:0/14:0/20:0/24:0) + Cytidine monophosphate + Hydrogen Ion
PG(10:0/14:0) + CDP-DG(20:0/24:1(11Z)) => CL(10:0/14:0/20:0/24:1(11Z)) + Cytidine monophosphate + Hydrogen Ion
PG(10:0/14:0) + CDP-DG(20:0/24:1(9Z)) => CL(10:0/14:0/20:0/24:1(9Z)) + Cytidine monophosphate + Hydrogen Ion
PG(10:0/14:0) + CDP-DG(20:0/26:0) => CL(10:0/14:0/20:0/26:0) + Cytidine monophosphate + Hydrogen Ion
PG(10:0/14:0) + CDP-DG(20:0/26:1(11Z)) => CL(10:0/14:0/20:0/26:1(11Z)) + Cytidine monophosphate + Hydrogen Ion
PG(10:0/14:0) + CDP-DG(20:0/26:1(9Z)) => CL(10:0/14:0/20:0/26:1(9Z)) + Cytidine monophosphate + Hydrogen Ion
PG(10:0/14:0) + CDP-DG(20:0/28:0) => CL(10:0/14:0/20:0/28:0) + Cytidine monophosphate + Hydrogen Ion
PG(10:0/14:0) + CDP-DG(20:0/28:1(11Z)) => CL(10:0/14:0/20:0/28:1(11Z)) + Cytidine monophosphate + Hydrogen Ion
PG(10:0/14:0) + CDP-DG(20:0/28:1(9Z)) => CL(10:0/14:0/20:0/28:1(9Z)) + Cytidine monophosphate + Hydrogen Ion
PG(10:0/14:0) + CDP-DG(20:1(11Z)/20:1(11Z)) => CL(10:0/14:0/20:1(11Z)/20:1(11Z)) + Cytidine monophosphate + Hydrogen Ion
PG(10:0/14:0) + CDP-DG(20:1(11Z)/20:1(13Z)) => CL(10:0/14:0/20:1(11Z)/20:1(13Z)) + Cytidine monophosphate + Hydrogen Ion
PG(10:0/14:0) + CDP-DG(20:1(11Z)/22:0) => CL(10:0/14:0/20:1(11Z)/22:0) + Cytidine monophosphate + Hydrogen Ion
PG(10:0/14:0) + CDP-DG(20:1(11Z)/22:1(11Z)) => CL(10:0/14:0/20:1(11Z)/22:1(11Z)) + Cytidine monophosphate + Hydrogen Ion
PG(10:0/14:0) + CDP-DG(20:1(11Z)/22:1(9Z)) => CL(10:0/14:0/20:1(11Z)/22:1(9Z)) + Cytidine monophosphate + Hydrogen Ion
PG(10:0/14:0) + CDP-DG(20:1(11Z)/24:0) => CL(10:0/14:0/20:1(11Z)/24:0) + Cytidine monophosphate + Hydrogen Ion
PG(10:0/14:0) + CDP-DG(20:1(11Z)/24:1(11Z)) => CL(10:0/14:0/20:1(11Z)/24:1(11Z)) + Cytidine monophosphate + Hydrogen Ion
PG(10:0/14:0) + CDP-DG(20:1(11Z)/24:1(9Z)) => CL(10:0/14:0/20:1(11Z)/24:1(9Z)) + Cytidine monophosphate + Hydrogen Ion
PG(10:0/14:0) + CDP-DG(20:1(11Z)/26:0) => CL(10:0/14:0/20:1(11Z)/26:0) + Cytidine monophosphate + Hydrogen Ion
PG(10:0/14:0) + CDP-DG(20:1(11Z)/26:1(11Z)) => CL(10:0/14:0/20:1(11Z)/26:1(11Z)) + Cytidine monophosphate + Hydrogen Ion
PG(10:0/14:0) + CDP-DG(20:1(11Z)/26:1(9Z)) => CL(10:0/14:0/20:1(11Z)/26:1(9Z)) + Cytidine monophosphate + Hydrogen Ion
PG(10:0/14:0) + CDP-DG(20:1(11Z)/28:0) => CL(10:0/14:0/20:1(11Z)/28:0) + Cytidine monophosphate + Hydrogen Ion
PG(10:0/14:0) + CDP-DG(20:1(11Z)/28:1(11Z)) => CL(10:0/14:0/20:1(11Z)/28:1(11Z)) + Cytidine monophosphate + Hydrogen Ion
PG(10:0/14:0) + CDP-DG(20:1(11Z)/28:1(9Z)) => CL(10:0/14:0/20:1(11Z)/28:1(9Z)) + Cytidine monophosphate + Hydrogen Ion
PG(10:0/14:0) + CDP-DG(20:1(13Z)/20:1(11Z)) => CL(10:0/14:0/20:1(13Z)/20:1(11Z)) + Cytidine monophosphate + Hydrogen Ion
PG(10:0/14:0) + CDP-DG(20:1(13Z)/20:1(13Z)) => CL(10:0/14:0/20:1(13Z)/20:1(13Z)) + Cytidine monophosphate + Hydrogen Ion
PG(10:0/14:0) + CDP-DG(20:1(13Z)/22:0) => CL(10:0/14:0/20:1(13Z)/22:0) + Cytidine monophosphate + Hydrogen Ion
PG(10:0/14:0) + CDP-DG(20:1(13Z)/22:1(11Z)) => CL(10:0/14:0/20:1(13Z)/22:1(11Z)) + Cytidine monophosphate + Hydrogen Ion
PG(10:0/14:0) + CDP-DG(20:1(13Z)/22:1(9Z)) => CL(10:0/14:0/20:1(13Z)/22:1(9Z)) + Cytidine monophosphate + Hydrogen Ion
PG(10:0/14:0) + CDP-DG(20:1(13Z)/24:0) => CL(10:0/14:0/20:1(13Z)/24:0) + Cytidine monophosphate + Hydrogen Ion
PG(10:0/14:0) + CDP-DG(20:1(13Z)/24:1(11Z)) => CL(10:0/14:0/20:1(13Z)/24:1(11Z)) + Cytidine monophosphate + Hydrogen Ion
PG(10:0/14:0) + CDP-DG(20:1(13Z)/24:1(9Z)) => CL(10:0/14:0/20:1(13Z)/24:1(9Z)) + Cytidine monophosphate + Hydrogen Ion
PG(10:0/14:0) + CDP-DG(20:1(13Z)/26:0) => CL(10:0/14:0/20:1(13Z)/26:0) + Cytidine monophosphate + Hydrogen Ion
PG(10:0/14:0) + CDP-DG(20:1(13Z)/26:1(11Z)) => CL(10:0/14:0/20:1(13Z)/26:1(11Z)) + Cytidine monophosphate + Hydrogen Ion
PG(10:0/14:0) + CDP-DG(20:1(13Z)/26:1(9Z)) => CL(10:0/14:0/20:1(13Z)/26:1(9Z)) + Cytidine monophosphate + Hydrogen Ion
PG(10:0/14:0) + CDP-DG(20:1(13Z)/28:0) => CL(10:0/14:0/20:1(13Z)/28:0) + Cytidine monophosphate + Hydrogen Ion
PG(10:0/14:0) + CDP-DG(20:1(13Z)/28:1(11Z)) => CL(10:0/14:0/20:1(13Z)/28:1(11Z)) + Cytidine monophosphate + Hydrogen Ion
PG(10:0/14:0) + CDP-DG(20:1(13Z)/28:1(9Z)) => CL(10:0/14:0/20:1(13Z)/28:1(9Z)) + Cytidine monophosphate + Hydrogen Ion
PG(10:0/14:0) + CDP-DG(22:0/22:0) => CL(10:0/14:0/22:0/22:0) + Cytidine monophosphate + Hydrogen Ion
PG(10:0/14:0) + CDP-DG(22:0/22:1(11Z)) => CL(10:0/14:0/22:0/22:1(11Z)) + Cytidine monophosphate + Hydrogen Ion
PG(10:0/14:0) + CDP-DG(22:0/22:1(9Z)) => CL(10:0/14:0/22:0/22:1(9Z)) + Cytidine monophosphate + Hydrogen Ion
PG(10:0/14:0) + CDP-DG(22:0/24:0) => CL(10:0/14:0/22:0/24:0) + Cytidine monophosphate + Hydrogen Ion
PG(10:0/14:0) + CDP-DG(22:0/24:1(11Z)) => CL(10:0/14:0/22:0/24:1(11Z)) + Cytidine monophosphate + Hydrogen Ion
PG(10:0/14:0) + CDP-DG(22:0/24:1(9Z)) => CL(10:0/14:0/22:0/24:1(9Z)) + Cytidine monophosphate + Hydrogen Ion
PG(10:0/14:0) + CDP-DG(22:0/26:0) => CL(10:0/14:0/22:0/26:0) + Cytidine monophosphate + Hydrogen Ion
PG(10:0/14:0) + CDP-DG(22:0/26:1(11Z)) => CL(10:0/14:0/22:0/26:1(11Z)) + Cytidine monophosphate + Hydrogen Ion
PG(10:0/14:0) + CDP-DG(22:0/26:1(9Z)) => CL(10:0/14:0/22:0/26:1(9Z)) + Cytidine monophosphate + Hydrogen Ion
PE-NMe2(10:0/12:0) + PG(10:0/14:0) + S-Adenosylmethionine + CDP-DG(22:1(11Z)/22:1(11Z)) => CL(10:0/14:0/22:1(11Z)/22:1(11Z)) + S-Adenosylhomocysteine + Cytidine monophosphate + Hydrogen Ion + Hydrogen Ion + PC(10:0/10:0)
PG(10:0/14:0) + CDP-DG(22:1(11Z)/22:1(9Z)) => CL(10:0/14:0/22:1(11Z)/22:1(9Z)) + Cytidine monophosphate + Hydrogen Ion
PG(10:0/14:0) + CDP-DG(22:1(11Z)/24:0) => CL(10:0/14:0/22:1(11Z)/24:0) + Cytidine monophosphate + Hydrogen Ion
PG(10:0/14:0) + CDP-DG(22:1(11Z)/24:1(11Z)) => CL(10:0/14:0/22:1(11Z)/24:1(11Z)) + Cytidine monophosphate + Hydrogen Ion
PG(10:0/14:0) + CDP-DG(22:1(11Z)/24:1(9Z)) => CL(10:0/14:0/22:1(11Z)/24:1(9Z)) + Cytidine monophosphate + Hydrogen Ion
PG(10:0/14:0) + CDP-DG(22:1(11Z)/26:0) => CL(10:0/14:0/22:1(11Z)/26:0) + Cytidine monophosphate + Hydrogen Ion
PG(10:0/14:0) + CDP-DG(22:1(11Z)/26:1(11Z)) => CL(10:0/14:0/22:1(11Z)/26:1(11Z)) + Cytidine monophosphate + Hydrogen Ion
PG(10:0/14:0) + CDP-DG(22:1(11Z)/26:1(9Z)) + PE-NMe2(10:0/16:1(11Z)) + S-Adenosylmethionine => CL(10:0/14:0/22:1(11Z)/26:1(9Z)) + Cytidine monophosphate + Hydrogen Ion + S-Adenosylhomocysteine + Hydrogen Ion + PC(10:0/10:0)
PG(10:0/14:0) + CDP-DG(22:1(9Z)/22:1(11Z)) => CL(10:0/14:0/22:1(9Z)/22:1(11Z)) + Cytidine monophosphate + Hydrogen Ion
PG(10:0/14:0) + CDP-DG(22:1(9Z)/22:1(9Z)) => CL(10:0/14:0/22:1(9Z)/22:1(9Z)) + Cytidine monophosphate + Hydrogen Ion
PG(10:0/14:0) + CDP-DG(22:1(9Z)/24:0) => CL(10:0/14:0/22:1(9Z)/24:0) + Cytidine monophosphate + Hydrogen Ion
PG(10:0/14:0) + CDP-DG(22:1(9Z)/24:1(11Z)) => CL(10:0/14:0/22:1(9Z)/24:1(11Z)) + Cytidine monophosphate + Hydrogen Ion
PG(10:0/14:0) + CDP-DG(22:1(9Z)/24:1(9Z)) => CL(10:0/14:0/22:1(9Z)/24:1(9Z)) + Cytidine monophosphate + Hydrogen Ion
PG(10:0/14:0) + CDP-DG(22:1(9Z)/26:0) => CL(10:0/14:0/22:1(9Z)/26:0) + Cytidine monophosphate + Hydrogen Ion
PG(10:0/14:0) + CDP-DG(22:1(9Z)/26:1(11Z)) => CL(10:0/14:0/22:1(9Z)/26:1(11Z)) + Cytidine monophosphate + Hydrogen Ion
PG(10:0/14:0) + CDP-DG(22:1(9Z)/26:1(9Z)) => CL(10:0/14:0/22:1(9Z)/26:1(9Z)) + Cytidine monophosphate + Hydrogen Ion
PG(10:0/14:0) + CDP-DG(23:1(11Z)/23:1(11Z)) => CL(10:0/14:0/23:1(11Z)/23:1(11Z)) + Cytidine monophosphate + Hydrogen Ion
PG(10:0/14:0) + CDP-DG(23:1(11Z)/23:1(9Z)) => CL(10:0/14:0/23:1(11Z)/23:1(9Z)) + Cytidine monophosphate + Hydrogen Ion
PG(10:0/14:0) + CDP-DG(23:1(11Z)/25:0) => CL(10:0/14:0/23:1(11Z)/25:0) + Cytidine monophosphate + Hydrogen Ion
PG(10:0/14:0) + CDP-DG(23:1(11Z)/25:1(11Z)) => CL(10:0/14:0/23:1(11Z)/25:1(11Z)) + Cytidine monophosphate + Hydrogen Ion
PG(10:0/14:0) + CDP-DG(23:1(11Z)/25:1(9Z)) => CL(10:0/14:0/23:1(11Z)/25:1(9Z)) + Cytidine monophosphate + Hydrogen Ion
PE-NMe2(16:1(9Z)/16:1(11Z)) + S-Adenosylmethionine + PG(10:0/14:0) + CDP-DG(23:1(9Z)/23:1(11Z)) => S-Adenosylhomocysteine + Hydrogen Ion + PC(16:1(9Z)/16:1(9Z)) + CL(10:0/14:0/23:1(9Z)/23:1(11Z)) + Cytidine monophosphate + Hydrogen Ion
PG(10:0/14:0) + CDP-DG(23:1(9Z)/23:1(9Z)) => CL(10:0/14:0/23:1(9Z)/23:1(9Z)) + Cytidine monophosphate + Hydrogen Ion
PG(10:0/14:0) + CDP-DG(23:1(9Z)/25:0) => CL(10:0/14:0/23:1(9Z)/25:0) + Cytidine monophosphate + Hydrogen Ion
PG(10:0/14:0) + CDP-DG(23:1(9Z)/25:1(11Z)) => CL(10:0/14:0/23:1(9Z)/25:1(11Z)) + Cytidine monophosphate + Hydrogen Ion
PG(10:0/14:0) + CDP-DG(23:1(9Z)/25:1(9Z)) => CL(10:0/14:0/23:1(9Z)/25:1(9Z)) + Cytidine monophosphate + Hydrogen Ion
PG(10:0/14:0) + CDP-DG(24:0/24:0) => CL(10:0/14:0/24:0/24:0) + Cytidine monophosphate + Hydrogen Ion
PE-NMe2(15:1(11Z)/18:1(9Z)) + S-Adenosylmethionine + PG(10:0/14:0) + CDP-DG(24:1(11Z)/24:0) => S-Adenosylhomocysteine + Hydrogen Ion + PC(15:1(11Z)/15:1(11Z)) + CL(10:0/14:0/24:1(11Z)/24:0) + Cytidine monophosphate + Hydrogen Ion
PG(10:0/14:0) + CDP-DG(24:1(11Z)/24:1(11Z)) => CL(10:0/14:0/24:1(11Z)/24:1(11Z)) + Cytidine monophosphate + Hydrogen Ion
PG(10:0/14:0) + CDP-DG(24:1(11Z)/24:1(9Z)) => CL(10:0/14:0/24:1(11Z)/24:1(9Z)) + Cytidine monophosphate + Hydrogen Ion
PG(10:0/14:0) + CDP-DG(24:1(9Z)/24:0) => CL(10:0/14:0/24:1(9Z)/24:0) + Cytidine monophosphate + Hydrogen Ion
PG(10:0/14:0) + CDP-DG(24:1(9Z)/24:1(11Z)) => CL(10:0/14:0/24:1(9Z)/24:1(11Z)) + Cytidine monophosphate + Hydrogen Ion
PG(10:0/14:0) + CDP-DG(24:1(9Z)/24:1(9Z)) => CL(10:0/14:0/24:1(9Z)/24:1(9Z)) + Cytidine monophosphate + Hydrogen Ion
PG(10:0/14:1(11Z)) + CDP-DG(14:1(11Z)/22:0) => CL(10:0/14:1(11Z)/14:1(11Z)/22:0) + Cytidine monophosphate + Hydrogen Ion
PG(10:0/14:1(11Z)) + CDP-DG(14:1(11Z)/22:1(11Z)) => CL(10:0/14:1(11Z)/14:1(11Z)/22:1(11Z)) + Cytidine monophosphate + Hydrogen Ion
PG(10:0/14:1(11Z)) + CDP-DG(14:1(11Z)/22:1(9Z)) => CL(10:0/14:1(11Z)/14:1(11Z)/22:1(9Z)) + Cytidine monophosphate + Hydrogen Ion
PG(10:0/14:1(11Z)) + CDP-DG(14:1(11Z)/24:0) => CL(10:0/14:1(11Z)/14:1(11Z)/24:0) + Cytidine monophosphate + Hydrogen Ion
PG(10:0/14:1(11Z)) + CDP-DG(14:1(11Z)/24:1(11Z)) => CL(10:0/14:1(11Z)/14:1(11Z)/24:1(11Z)) + Cytidine monophosphate + Hydrogen Ion
PG(10:0/14:1(11Z)) + CDP-DG(14:1(11Z)/24:1(9Z)) => CL(10:0/14:1(11Z)/14:1(11Z)/24:1(9Z)) + Cytidine monophosphate + Hydrogen Ion
PG(10:0/14:1(11Z)) + CDP-DG(14:1(11Z)/26:0) => CL(10:0/14:1(11Z)/14:1(11Z)/26:0) + Cytidine monophosphate + Hydrogen Ion
PG(10:0/14:1(11Z)) + CDP-DG(14:1(11Z)/26:1(11Z)) => CL(10:0/14:1(11Z)/14:1(11Z)/26:1(11Z)) + Cytidine monophosphate + Hydrogen Ion
PG(10:0/14:1(11Z)) + CDP-DG(14:1(11Z)/26:1(9Z)) => CL(10:0/14:1(11Z)/14:1(11Z)/26:1(9Z)) + Cytidine monophosphate + Hydrogen Ion
PG(10:0/14:1(11Z)) + CDP-DG(14:1(11Z)/28:0) => CL(10:0/14:1(11Z)/14:1(11Z)/28:0) + Cytidine monophosphate + Hydrogen Ion
PG(10:0/14:1(11Z)) + CDP-DG(14:1(11Z)/28:1(11Z)) => CL(10:0/14:1(11Z)/14:1(11Z)/28:1(11Z)) + Cytidine monophosphate + Hydrogen Ion
PG(10:0/14:1(11Z)) + CDP-DG(14:1(11Z)/28:1(9Z)) => CL(10:0/14:1(11Z)/14:1(11Z)/28:1(9Z)) + Cytidine monophosphate + Hydrogen Ion
PG(10:0/14:1(11Z)) + CDP-DG(14:1(11Z)/30:0) => CL(10:0/14:1(11Z)/14:1(11Z)/30:0) + Cytidine monophosphate + Hydrogen Ion
PG(10:0/14:1(11Z)) + CDP-DG(14:1(9Z)/22:0) => CL(10:0/14:1(11Z)/14:1(9Z)/22:0) + Cytidine monophosphate + Hydrogen Ion
PG(10:0/14:1(11Z)) + CDP-DG(14:1(9Z)/22:1(11Z)) => CL(10:0/14:1(11Z)/14:1(9Z)/22:1(11Z)) + Cytidine monophosphate + Hydrogen Ion
PG(10:0/14:1(11Z)) + CDP-DG(14:1(9Z)/22:1(9Z)) => CL(10:0/14:1(11Z)/14:1(9Z)/22:1(9Z)) + Cytidine monophosphate + Hydrogen Ion
PG(10:0/14:1(11Z)) + CDP-DG(14:1(9Z)/24:0) + PE-NMe2(16:1(11Z)/20:0) + S-Adenosylmethionine => CL(10:0/14:1(11Z)/14:1(9Z)/24:0) + S-Adenosylhomocysteine + Cytidine monophosphate + Hydrogen Ion + Hydrogen Ion + PC(16:1(11Z)/16:1(11Z))